Core_model_1_0_0_alpha (Subasree514/Flux_Simulations): purine nucleobases degradation I (anaerobic)
Organism: an organism or community that the file does not name
4 reactions.

1. 1.2.1.2-RXN:NIL (1.2.1.2_RXN_m)
   NAD + Formate -> CARBON-DIOXIDE + NADH  (mitochondrion)

2. 1.2.1.2-RXN:NIL (1.2.1.2_RXN_p)
   NAD + Formate -> CARBON-DIOXIDE + NADH  (plastid)

3. FORMATETHFLIG-RXN:Formate--tetrahydrofolate ligase (FORMATETHFLIG_RXN_p), EC 6.3.4.3
   Formate [plastid] + Tetrahydrofolate [plastid] + ATP [plastid] -> Pi [cytoplasm] + ADP [plastid] + 10-FORMYL-THF [plastid]

4. METHENYLTHFCYCLOHYDRO-RXN:Methenyltetrahydrofolate cyclohydrolase (METHENYLTHFCYCLOHYDRO_RXN_c), EC 3.5.4.9
   5-10-METHENYL-THF + H2O -> H+ + 10-FORMYL-THF  (cytoplasm)